EciJR904TKs_sbml2_fluxbounds-fixed-v1 (JBEI/limitfluxtocore): Cofactor and Prosthetic Group Biosynthesis
Organism: Escherichia coli str. K-12 substr. MG1655
125 reactions and 107 genes.
The model file names no subsystems; reactions are grouped by the subsystem or pathway that their identifiers have in BiGG, VMH, KEGG or MetaCyc, so a group may be only a fragment of its pathway.

reaction | equation | compartment | EC | gene rule | PMID
ACPS1: acyl carrier protein synthase | apoprotein acyl carrier protein RHO + Coenzyme A => Adenosine 3 5 bisphosphate + acyl carrier protein + H | cytosol | 2.7.8.7 | acpS | -
ADCS: 4 amino 4 deoxychorismate synthase | chorismate + L Glutamine => 4 amino 4 deoxychorismate + L Glutamate | cytosol | 2.6.1.85 | pabA and pabB | -
ADCL: 4 aminobenzoate synthase | 4 amino 4 deoxychorismate => 4 Aminobenzoate + H + Pyruvate | cytosol | 4.1.3.38 | pabC | -
DHPS2: dihydropteroate synthase | 4 Aminobenzoate + 6 hydroxymethyl dihydropterin pyrophosphate => Dihydropteroate + Diphosphate + H | cytosol | 2.5.1.15 | folP | -
DHFS: dihydrofolate synthase | L Glutamate + Dihydropteroate + ATP => 7 8 Dihydrofolate + Phosphate + ADP | cytosol | 6.3.2.12, 6.3.2.17 | folC | -
DHFR: dihydrofolate reductase | 7 8 Dihydrofolate + H + Nicotinamide adenine dinucleotide phosphate reduced <=> Nicotinamide adenine dinucleotide phosphate + 5 6 7 8 Tetrahydrofolate | cytosol | 1.5.1.3 | folA | -
DXPS: 1 deoxy D xylulose 5 phosphate synthase | Glyceraldehyde 3 phosphate + H + Pyruvate => 1 deoxy D xylulose 5 phosphate + CO2 | cytosol | 2.2.1.7 | dxs | -
DXPRIi: 1 deoxy D xylulose reductoisomerase | Nicotinamide adenine dinucleotide phosphate reduced + H + 1 deoxy D xylulose 5 phosphate => 2 C methyl D erythritol 4 phosphate + Nicotinamide adenine dinucleotide phosphate | cytosol | 1.1.1.267 | dxr | -
MEPCT: 2 C methyl D erythritol 4 phosphate cytidylyltransferase | CTP + H + 2 C methyl D erythritol 4 phosphate => 4 cytidine 5 diphospho 2 C methyl D erythritol + Diphosphate | cytosol | 2.7.7.60 | ispD | -
CDPMEK: 4 cytidine 5 diphospho 2 C methyl D erythritol kinase | ATP + 4 cytidine 5 diphospho 2 C methyl D erythritol => ADP + H + 2 phospho 4 cytidine 5 diphospho 2 C methyl D erythritol | cytosol | 2.7.1.148 | ispE | -
MECDPS: 2 C methyl D erythritol 2 4 cyclodiphosphate synthase | 2 phospho 4 cytidine 5 diphospho 2 C methyl D erythritol => 2 C methyl D erythritol 2 4 cyclodiphosphate + CMP | cytosol | 4.6.1.12 | ispF | -
PDX5PS: Pyridoxine 5 phosphate synthase | O Phospho 4 hydroxy L threonine + Nicotinamide adenine dinucleotide + 1 deoxy D xylulose 5 phosphate => 2 H2O + Phosphate + CO2 + H + Nicotinamide adenine dinucleotide reduced + Pyridoxine 5 phosphate | cytosol | - | pdxA and pdxJ | -
PDXPP: Pyridoxine 5 phosphate phosphatase | H2O + Pyridoxine 5 phosphate => Phosphate + Pyridoxine | cytosol | 3.1.3.74 | - | -
PYDXNK: pyridoxine kinase | ATP + Pyridoxine => ADP + H + Pyridoxine 5 phosphate | cytosol | 2.7.1.35 | pdxK | -
THZPSN: thiazole phosphate synthesis | L Cysteine + L Tyrosine + ATP + 1 deoxy D xylulose 5 phosphate => 4 Hydroxy benzyl alcohol + CO2 + H2O + L Alanine + AMP + 4 Methyl 5 2 phosphoethyl thiazole + Diphosphate + H | cytosol | - | iscS and thiF and (thiH and thiG) and thiI and thiS | - Closed in the default model.
TMPPP: thiamine phosphate diphosphorylase | 4 Methyl 5 2 phosphoethyl thiazole + 2 Methyl 4 amino 5 hydroxymethylpyrimidine diphosphate + H => Thiamin monophosphate + Diphosphate | cytosol | 2.5.1.3 | thiE | -
ALATA_L2: alanine transaminase | L Alanine + Pyridoxal 5 phosphate => Pyridoxamine 5 phosphate + Pyruvate | cytosol | - | glyA | - Closed in the default model.
HYPOE: hypothetical enyme | Pyridoxamine 5 phosphate + H2O => Pyridoxamine + Phosphate | cytosol | 3.1.3.74 | - | -
PYDAMK: pyridoxamine kinase | Pyridoxamine + ATP => Pyridoxamine 5 phosphate + ADP + H | cytosol | 2.7.1.35 | pdxK | -
PYAM5PO: pyridoxamine 5 phosphate oxidase | H2O + O2 + Pyridoxamine 5 phosphate => Ammonium + Pyridoxal 5 phosphate + Hydrogen peroxide | cytosol | 1.4.3.5 | pdxH | -
ALATA_D2: D alanine transaminase | D Alanine + Pyridoxal 5 phosphate => Pyridoxamine 5 phosphate + Pyruvate | cytosol | - | glyA | - Closed in the default model.
PYDXPP: Pyridoxal 5 phosphate phosphatase | H2O + Pyridoxal 5 phosphate => Pyridoxal + Phosphate | cytosol | 3.1.3.74 | - | -
PYDXK: pyridoxal kinase | Pyridoxal + ATP => ADP + H + Pyridoxal 5 phosphate | cytosol | 2.7.1.35 | pdxK or pdxY | -
AOXSr: 8 amino 7 oxononanoate synthase | L Alanine + H + Pimeloyl CoA => 8 Amino 7 oxononanoate + Coenzyme A + CO2 | cytosol | 2.3.1.47 | bioF | -
AMAOTr: adenosylmethionine 8 amino 7 oxononanoate transaminase | 8 Amino 7 oxononanoate + S Adenosyl L methionine <=> S Adenosyl 4 methylthio 2 oxobutanoate + 7 8 Diaminononanoate | cytosol | 2.6.1.62 | bioA | -
BTS2: biotin synthase ala L producing | L Alanine + 2 H + Biotin => Dethiobiotin + L Cysteine | cytosol | - | bioB | -
GLUCYS: gamma glutamylcysteine synthetase | L Glutamate + ATP + L Cysteine => Phosphate + gamma L Glutamyl L cysteine + ADP + H | cytosol | 6.3.2.2 | gshA | -
GTHS: glutathione synthetase | Glycine + gamma L Glutamyl L cysteine + ATP => Reduced glutathione + Phosphate + ADP + H | cytosol | 6.3.2.3 | gshB | -
GTHOr: glutathione oxidoreductase | H + Oxidized glutathione + Nicotinamide adenine dinucleotide phosphate reduced <=> Nicotinamide adenine dinucleotide phosphate + 2 Reduced glutathione | cytosol | 1.8.1.7 | gor | -
PPNCL2: phosphopantothenate cysteine ligase | D 4 Phosphopantothenate + CTP + L Cysteine => N R 4 Phosphopantothenoyl L cysteine + Diphosphate + CMP + H | cytosol | 6.3.2.5 | - | -
PPCDC: phosphopantothenoylcysteine decarboxylase | H + N R 4 Phosphopantothenoyl L cysteine => Pantetheine 4 phosphate + CO2 | cytosol | 4.1.1.36 | - | -
PTPATi: pantetheine phosphate adenylyltransferase | Pantetheine 4 phosphate + ATP + H => Diphosphate + Dephospho CoA | cytosol | 2.7.7.3 | coaD | -
DPCOAK: dephospho CoA kinase | ATP + Dephospho CoA => ADP + H + Coenzyme A | cytosol | 2.7.1.24 | - | -
GLUTRS: Glutamyl tRNA synthetase | tRNA Glu R + L Glutamate + ATP => AMP + Diphosphate + L Glutamyl tRNA Glu | cytosol | 6.1.1, 6.1.1.17, 6.1.1.24 | gltX | -
GLUTRR: glutamyl tRNA reductase | Nicotinamide adenine dinucleotide phosphate reduced + L Glutamyl tRNA Glu + H => tRNA Glu R + Nicotinamide adenine dinucleotide phosphate + L Glutamate 1 semialdehyde | cytosol | 1.2.1.70 | hemA | -
OHPBAT: O Phospho 4 hydroxy L threonine2 oxoglutarate aminotransferase | L Glutamate + 2 Oxo 3 hydroxy 4 phosphobutanoate => O Phospho 4 hydroxy L threonine + 2 Oxoglutarate | cytosol | 2.6.1.52 | serC | - Closed in the default model.
OXGDC2: 2 oxoglutarate decarboxylase | Thiamine diphosphate + H + 2 Oxoglutarate => Succinate semialdehyde thiamin diphosphate anion + CO2 | cytosol | 4.1.1.71 | menD | -
SHCHCS2: 2 succinyl 6 hydroxy 2 4 cyclohexadiene 1 carboxylate synthase | Isochorismate + Succinate semialdehyde thiamin diphosphate anion => 2 Succinyl 6 hydroxy 2 4 cyclohexadiene 1 carboxylate + Thiamine diphosphate + Pyruvate | cytosol | - | menD | - Closed in the default model.
SUCBZS: O succinylbenzoate CoA synthase | 2 Succinyl 6 hydroxy 2 4 cyclohexadiene 1 carboxylate => H2O + o Succinylbenzoate | cytosol | 4.2.1.113 | menC | -
SUCBZL: o succinylbenzoate CoA ligase | o Succinylbenzoate + Coenzyme A + ATP => AMP + O Succinylbenzoyl CoA + Diphosphate | cytosol | 6.2.1.26 | menE | -
NPHS: naphthoate synthase | O Succinylbenzoyl CoA => 1 4 Dihydroxy 2 naphthoate + Coenzyme A | cytosol | 4.1.3.36 | menB | -
DHNAOT: 1 4 dihydroxy 2 naphthoate octaprenyltransferase | all trans Octaprenyl diphosphate + 1 4 Dihydroxy 2 naphthoate => Diphosphate + 2 Demethylmenaquinone 8 + H + CO2 | cytosol | - | menA | -
AMMQT8_2: S adenosylmethione2 demethylmenaquinone methyltransferase | S Adenosyl L methionine + 2 Demethylmenaquinone 8 => Menaquinone 8 + S Adenosyl L homocysteine + H | cytosol | - | rraA | - Closed in the default model.
ASPO4: L aspartate oxidase | Menaquinone 8 + L Aspartate => Iminoaspartate + Menaquinol 8 | cytosol | - | nadB | -
QULNS: quinolinate synthase | Iminoaspartate + Dihydroxyacetone phosphate => 2 H2O + Phosphate + Quinolinate + H | cytosol | 2.5.1.72 | nadA | -
NNDPR: nicotinate nucleotide diphosphorylase carboxylating | Quinolinate + 5 Phospho alpha D ribose 1 diphosphate + 2 H => Nicotinate D ribonucleotide + Diphosphate + CO2 | cytosol | 2.4.2.19 | nadC | -
NNDMBRT: Nicotinate nucleotide dimethylbenzimidazole phosphoribosyltransferase | Nicotinate D ribonucleotide + 5 6 Dimethylbenzimidazole => N1 5 Phospho alpha D ribosyl 5 6 dimethylbenzimidazole + Nicotinate + H | cytosol | 2.4.2.21 | cobT | -
RZ5PP: alpha ribazole 5 phosphate phosphatase | H2O + N1 5 Phospho alpha D ribosyl 5 6 dimethylbenzimidazole => Phosphate + N1 alpha D ribosyl 5 6 dimethylbenzimidazole | cytosol | 3.1.3.73 | cobC | -
ADOCBLS: Adenosylcobalamin 5 phosphate synthase | N1 alpha D ribosyl 5 6 dimethylbenzimidazole + Adenosine GDP cobinamide => GMP + Adenosylcobalamin + H | cytosol | 2.7.8.26 | cobS | -
CBLAT_DELETE: cob I alamin adenosyltransferase | H2O + Cob I alamin + ATP <=> Adenosylcobalamin + Phosphate + Diphosphate | cytosol | 2.5.1.17 | btuR | -
NAMNPP: nicotinic acid mononucleotide pyrophosphorylase | H2O + Nicotinate + 5 Phospho alpha D ribose 1 diphosphate + ATP => Phosphate + Nicotinate D ribonucleotide + Diphosphate + ADP | cytosol | 6.3.4.21 | pncB | -
4HTHRS: 4 Hydroxy L threonine synthase | H2O + O Phospho 4 hydroxy L threonine => 4 Hydroxy L threonine + Phosphate | cytosol | 4.2.3, 4.2.3.1 | thrC | -
AMPMS: 4 amino 2 methyl 5 phosphomethylpyrimidine synthetase | H2O + 5 amino 1 5 phospho D ribosyl imidazole => 2 Formate + 4 H + 4 Amino 2 methyl 5 phosphomethylpyrimidine | cytosol | - | thiC | - Closed in the default model.
PMPK: phosphomethylpyrimidine kinase | ATP + 4 Amino 2 methyl 5 phosphomethylpyrimidine => 2 Methyl 4 amino 5 hydroxymethylpyrimidine diphosphate + ADP | cytosol | 2.7.4.7 | thiD | -
ASP1DC: aspartate 1 decarboxylase | H + L Aspartate => beta Alanine + CO2 | cytosol | 4.1.1.11, 4.1.1.15 | panD | -
PANTS: pantothenate synthase | beta Alanine + ATP + R Pantoate => R Pantothenate + AMP + Diphosphate + H | cytosol | 6.3.2.1 | panC | -
PNTK: pantothenate kinase | R Pantothenate + ATP => D 4 Phosphopantothenate + ADP + H | cytosol | 2.7.1.33 | coaA | -
ASPO3: L aspartate oxidase | Ubiquinone 8 + L Aspartate => Iminoaspartate + Ubiquinol 8 | cytosol | - | nadB | -
ASPO5: L aspartate oxidase | Fumarate + L Aspartate => Succinate + Iminoaspartate | cytosol | 1.5.99 | nadB | - Closed in the default model.
ASPO6: L aspartate oxidase | O2 + L Aspartate => Iminoaspartate + Hydrogen peroxide | cytosol | 1.4.3.16 | nadB | -
BSORx: Biotin sulfoxide reductase | d biotin d sulfoxide + Nicotinamide adenine dinucleotide reduced + H => H2O + Nicotinamide adenine dinucleotide + Biotin | cytosol | - | bisC | -
BSORy: Biotin sulfoxide reductase | d biotin d sulfoxide + Nicotinamide adenine dinucleotide phosphate reduced + H => Nicotinamide adenine dinucleotide phosphate + H2O + Biotin | cytosol | 1.-.-.- | bisC | -
CBIAT_DELETE: Cobinamide adenyltransferase | H2O + Cobinamide + ATP <=> Phosphate + Adenosyl cobinamide + Diphosphate | cytosol | - | btuR | -
ADOCBIK: Adenosyl cobinamide kinase | ATP + Adenosyl cobinamide => Adenosyl cobinamide phosphate + ADP + H | cytosol | 2.7.1.156 | cobU | -
ACBIPGT: Adenosyl cobinamide phosphate guanyltransferase | Adenosyl cobinamide phosphate + H + GTP => Adenosine GDP cobinamide + Diphosphate | cytosol | 2.7.7.62 | cobU | -
CHRPL: Chorismate pyruvate lyase | chorismate => 4 Hydroxybenzoate + Pyruvate | cytosol | 4.1.3.40 | ubiC | - Closed in the default model.
HBZOPT: Hydroxybenzoate octaprenyltransferase | 4 Hydroxybenzoate + all trans Octaprenyl diphosphate => 3 Octaprenyl 4 hydroxybenzoate + Diphosphate | cytosol | 2.5.1.39 | ubiA | -
OPHBDC: Octaprenyl hydroxybenzoate decarboxylase | 3 Octaprenyl 4 hydroxybenzoate + H => 2 Octaprenylphenol + CO2 | cytosol | 4.1.1.98 | ubiD or ubiX | -
OPHHX: 2 Octaprenylphenol hydroxylase | 2 Octaprenylphenol + 0.5 O2 => 2 Octaprenyl 6 hydroxyphenol | cytosol | - | ubiB | -
OHPHM: 2 octaprenyl 6 hydroxyphenol methylase | 2 Octaprenyl 6 hydroxyphenol + S Adenosyl L methionine => S Adenosyl L homocysteine + 2 Octaprenyl 6 methoxyphenol + H | cytosol | 2.1.1.222 | ubiG | -
OMPHHX: 2 octaprenyl 6 methoxyphenol hydroxylase | 0.5 O2 + 2 Octaprenyl 6 methoxyphenol => 2 Octaprenyl 6 methoxy 1 4 benzoquinol | cytosol | - | ubiH | -
OMBZLM: 2 Octaprenyl 6 methoxy benzoquinol methylase | 2 Octaprenyl 6 methoxy 1 4 benzoquinol + S Adenosyl L methionine => 2 Octaprenyl 3 methyl 6 methoxy 1 4 benzoquinol + S Adenosyl L homocysteine + H | cytosol | 2.1.1.201 | ubiE | -
OMMBLHX: 2 Octaprenyl 3 methyl 6 methoxy 1 4 benzoquinol hydroxylase | 2 Octaprenyl 3 methyl 6 methoxy 1 4 benzoquinol + 0.5 O2 => 2 Octaprenyl 3 methyl 5 hydroxy 6 methoxy 1 4 benzoquinol | cytosol | - | ubiF | -
DMQMT: 3 Dimethylubiquinonol 3 methyltransferase | 2 Octaprenyl 3 methyl 5 hydroxy 6 methoxy 1 4 benzoquinol + S Adenosyl L methionine => Ubiquinol 8 + S Adenosyl L homocysteine + H | cytosol | 2.1.1.64 | ubiG | -
DB4PS: 3 4 Dihydroxy 2 butanone 4 phosphate synthase | D Ribulose 5 phosphate => Formate + 3 4 dihydroxy 2 butanone 4 phosphate + H | cytosol | 4.1.99.12 | ribB | -
RBFSa: riboflavin synthase | 4 1 D Ribitylamino 5 aminouracil + 3 4 dihydroxy 2 butanone 4 phosphate => 2 H2O + 6 7 Dimethyl 8 1 D ribityl lumazine + Phosphate | cytosol | 2.5.1.78, 2.5.1.9 | ribC | -
RBFSb: riboflavin synthase | 2 6 7 Dimethyl 8 1 D ribityl lumazine => 4 1 D Ribitylamino 5 aminouracil + Riboflavin | cytosol | 2.5.1.9 | ribE | -
RBFK: riboflavin kinase | ATP + Riboflavin => FMN + ADP + H | cytosol | 2.7.1.26 | ribF | -
FMNAT: FMN adenylyltransferase | FMN + ATP + H => Diphosphate + Flavin adenine dinucleotide oxidized | cytosol | 2.7.7.2 | ribF | -
DMPPS: 1 hydroxy 2 methyl 2 E butenyl 4 diphosphate reductase dmpp | 1 hydroxy 2 methyl 2 E butenyl 4 diphosphate + Nicotinamide adenine dinucleotide reduced + H => H2O + Dimethylallyl diphosphate + Nicotinamide adenine dinucleotide | cytosol | 1.17.1.2 | ispH | -
DMATT: dimethylallyltranstransferase | Isopentenyl diphosphate + Dimethylallyl diphosphate => Diphosphate + Geranyl diphosphate | cytosol | 2.5.1.1 | ispA | -
GRTT: geranyltranstransferase | Isopentenyl diphosphate + Geranyl diphosphate => Diphosphate + Farnesyl diphosphate | cytosol | 2.5.1.10 | ispA | -
HEMEOS: Heme O synthase | H2O + Farnesyl diphosphate + Protoheme => Heme O + Diphosphate | cytosol | 2.5.1.- | cyoE | -
OCTDPS: Octaprenyl pyrophosphate synthase | Farnesyl diphosphate + 5 Isopentenyl diphosphate => all trans Octaprenyl diphosphate + 5 Diphosphate | cytosol | 2.5.1.90 | ispB | -
UDCPDPS: Undecaprenyl diphosphate synthase | Farnesyl diphosphate + 8 Isopentenyl diphosphate => Undecaprenyl diphosphate + 8 Diphosphate | cytosol | 2.5.1, 2.5.1.31, 2.5.1. | ispU | -
DXYLK: 1 Deoxy D xylulose kinase | ATP + 1 deoxy D xylulose => ADP + H + 1 deoxy D xylulose 5 phosphate | cytosol | 2.7.1 | xylB | -
E4PD: Erythrose 4 phosphate dehydrogenase | H2O + D Erythrose 4 phosphate + Nicotinamide adenine dinucleotide => 4 Phospho D erythronate + Nicotinamide adenine dinucleotide reduced + 2 H | cytosol | 1.2.1.72 | epd | -
PERD: Erythronate 4 phosphate 4per dehydrogenase | 4 Phospho D erythronate + Nicotinamide adenine dinucleotide <=> 2 Oxo 3 hydroxy 4 phosphobutanoate + Nicotinamide adenine dinucleotide reduced + H | cytosol | 1.1.1.290 | pdxB | -
GTPCII2: GTP cyclohydrolase II 25drapp | 3 H2O + GTP => Formate + 2 5 Diamino 6 ribosylamino 4 3H pyrimidinone 5 phosphate + Diphosphate + 2 H | cytosol | 3.5.4.25 | ribA | -
DHPPDA2: diaminohydroxyphosphoribosylaminopryrimidine deaminase 25drapp | H2O + 2 5 Diamino 6 ribosylamino 4 3H pyrimidinone 5 phosphate + H => Ammonium + 5 Amino 6 5 phosphoribosylamino uracil | cytosol | 3.5.4.26 | ribD | -
APRAUR: 5 amino 6 5 phosphoribosylamino uracil reductase | Nicotinamide adenine dinucleotide phosphate reduced + H + 5 Amino 6 5 phosphoribosylamino uracil => Nicotinamide adenine dinucleotide phosphate + 5 Amino 6 5 phosphoribitylamino uracil | cytosol | 1.1.1.193 | ribD | -
PMDPHT: pyrimidine phosphatase | H2O + 5 Amino 6 5 phosphoribitylamino uracil => 4 1 D Ribitylamino 5 aminouracil + Phosphate | cytosol | 3.1.3.-, 3.1.3.104 | - | -
GTPCI: GTP cyclohydrolase I | H2O + GTP => Formate + 2 Amino 4 hydroxy 6 erythro 1 2 3 trihydroxypropyl dihydropteridine triphosphate | cytosol | 3.5.4.16 | folE | -
DNTPPA: Dihydroneopterin triphosphate pyrophosphatase | H2O + 2 Amino 4 hydroxy 6 erythro 1 2 3 trihydroxypropyl dihydropteridine triphosphate => Dihydroneopterin monophosphate + Diphosphate + H | cytosol | 3.6.1.67 | nudB or mutT | -
DNMPPA: Dihydroneopterin monophosphate dephosphorylase | Dihydroneopterin monophosphate + H2O => Dihydroneopterin + Phosphate | cytosol | 3.6.1, 3.6.1.- | - | -
HETZK: hydroxyethylthiazole kinase | 4 Methyl 5 2 hydroxyethyl thiazole + ATP => 4 Methyl 5 2 phosphoethyl thiazole + ADP + H | cytosol | 2.7.1.50 | thiM | -
HMPK1: hydroxymethylpyrimidine kinase ATP | 4 Amino 5 hydroxymethyl 2 methylpyrimidine + ATP => ADP + H + 4 Amino 2 methyl 5 phosphomethylpyrimidine | cytosol | 2.7.1.49 | thiD or pdxK | -
HPPK2: 6 hydroxymethyl dihydropterin pyrophosphokinase | 6 hydroxymethyl dihydropterin + ATP => 6 hydroxymethyl dihydropterin pyrophosphate + H + AMP | cytosol | 2.7.6.3 | folK | -
ICHORT: isochorismatase | H2O + Isochorismate => 2 3 Dihydro 2 3 dihydroxybenzoate + Pyruvate | cytosol | 3.3.2.1 | entB | - Closed in the default model.
DHBD: 2 3 dihydro 2 3 dihydroxybenzoate dehydrogenase | 2 3 Dihydro 2 3 dihydroxybenzoate + Nicotinamide adenine dinucleotide <=> 2 3 Dihydroxybenzoate + Nicotinamide adenine dinucleotide reduced + H | cytosol | 1.3.1.28 | entA | -
DHBSr: 2 3 dihydroxybenzoate adenylate synthase | ATP + 2 3 Dihydroxybenzoate <=> 2 3 Dihydroxybenzoyl adenylate + Diphosphate | cytosol | 2.7.7.58 | entE | -
ENTCS: enterochelin synthase | 3 2 3 Dihydroxybenzoyl adenylate + 3 L seryl AMP => Enterochelin + 6 H + 6 AMP | cytosol | - | entD | -
IPDPS: 1 hydroxy 2 methyl 2 E butenyl 4 diphosphate reductase ipdp | 1 hydroxy 2 methyl 2 E butenyl 4 diphosphate + Nicotinamide adenine dinucleotide reduced + H => H2O + Isopentenyl diphosphate + Nicotinamide adenine dinucleotide | cytosol | 1.17.1.2 | ispH | -
MOHMT: 3 methyl 2 oxobutanoate hydroxymethyltransferase | H2O + 3 Methyl 2 oxobutanoate + 5 10 Methylenetetrahydrofolate => 2 Dehydropantoate + 5 6 7 8 Tetrahydrofolate | cytosol | 2.1.2.11 | panB | -
DPR: 2 dehydropantoate 2 reductase | Nicotinamide adenine dinucleotide phosphate reduced + H + 2 Dehydropantoate => Nicotinamide adenine dinucleotide phosphate + R Pantoate | cytosol | 1.1.1.169 | panE or ilvC | -
NADDP: NAD diphosphatase | H2O + Nicotinamide adenine dinucleotide => NMN + AMP + 2 H | cytosol | 3.6.1.22, 3.6.1.9 | ligA | -
NMNAT: nicotinamide nucleotide adenylyltransferase | NMN + ATP + H => Diphosphate + Nicotinamide adenine dinucleotide | cytosol | 2.7.7.1, 2.7.7.18 | nadD | -
NMNDA: nicotinamide nucleotide amidase | H2O + NMN => Ammonium + Nicotinate D ribonucleotide | cytosol | 3.5.1.42 | - | -
NMNN: NMN nucleosidase | H2O + NMN => Nicotinamide + alpha D Ribose 5 phosphate + H | cytosol | 3.2.2.14 | - | - Closed in the default model.
NNAM: nicotinamidase | Nicotinamide + H2O => Ammonium + Nicotinate | cytosol | 3.5.1.19 | pncA | -
NADDPe: NAD diphosphatase extracellular | H2O + Nicotinamide adenine dinucleotide => AMP + 2 H + NMN | extra_organism | 3.6.1.22, 3.6.1.9 | - | -
NADK: NAD kinase | ATP + Nicotinamide adenine dinucleotide => Nicotinamide adenine dinucleotide phosphate + ADP + H | cytosol | 2.7.1.23 | nadK | -
NADPPPS: NADP phosphatase | Nicotinamide adenine dinucleotide phosphate + H2O => Phosphate + Nicotinamide adenine dinucleotide | cytosol | 3.1.3.-, 3.1.3.1, 3.1.3.2 | - | -
NADS1: NAD synthase nh3 | Ammonium + Deamino NAD + ATP => AMP + Diphosphate + Nicotinamide adenine dinucleotide + H | cytosol | 6.3.1.5, 6.3.5.1 | nadE | -
PPBNGS: porphobilinogen synthase | 2 5 Amino 4 oxopentanoate => 2 H2O + H + Porphobilinogen | cytosol | 4.2.1.24 | hemB | -
HMBS: hydroxymethylbilane synthase | H2O + 4 Porphobilinogen => Hydroxymethylbilane + 4 Ammonium | cytosol | 2.5.1.61, 4.3.1.8 | hemC | -
UPP3S: uroporphyrinogen III synthase | Hydroxymethylbilane => H2O + Uroporphyrinogen III | cytosol | 4.2.1.75 | hemD | -
UPP3MT: uroporphyrinogen methyltransferase | Uroporphyrinogen III + 2 S Adenosyl L methionine => dihydrosirohydrochlorin + 2 S Adenosyl L homocysteine + H | cytosol | 2.1.1.107 | hemX or cysG | -
SHCHD2: sirohydrochlorin dehydrogenase NAD | dihydrosirohydrochlorin + Nicotinamide adenine dinucleotide => sirohydrochlorin + Nicotinamide adenine dinucleotide reduced + H | cytosol | 1.3.1.76 | cysG | -
SHCHF: sirohydrochlorin ferrochetalase | Fe2 + sirohydrochlorin => Siroheme + 3 H | cytosol | 4.99.1.4 | cysG | -
UPPDC1: uroporphyrinogen decarboxylase uroporphyrinogen III | Uroporphyrinogen III + 4 H => Coproporphyrinogen III + 4 CO2 | cytosol | 4.1.1.37 | hemE | -
CPPPGO: coproporphyrinogen oxidase O2 required | O2 + Coproporphyrinogen III + 2 H => 2 H2O + Protoporphyrinogen IX + 2 CO2 | cytosol | 1.3.3.3 | hemF | -
PPPGO: protoporphyrinogen oxidase aerobic | Protoporphyrinogen IX + 1.5 O2 => 3 H2O + Protoporphyrin | cytosol | 1.3.3.4 | hemG | -
FCLT: Ferrochelatase | Fe2 + Protoporphyrin => Protoheme + 2 H | cytosol | 4.99.1.1 | hemH | -
SERASr: L seryl adenylate synthase | ATP + H + L Serine => L seryl AMP + Diphosphate | cytosol | - | entF | -

Genes: thrC, cobU, acpS, pabC, pabA, pabB, cobS, glyA, bioA, rraA, thiC, bioF, ribD, panD, nadB, bisC, bioB, btuR, ispE, ubiC, hemF, ribB, entA, entE, folA, folC, menA, folP, ispA, ispH, ubiG, nudB, mutT, panE, ilvC, dxr, dxs, xylB, epd, entD, hemH, ribF, gshA, hemA, gltX, gor, gshB, ribA, folE, ubiA, cyoE, thiM, hemC, thiD, pdxK, folK, entB, ispF, ispD, panB, ligA, nadK, nadE, pncB, nadD, pncA, cobT, nadC, menB, ispB, serC, ubiE, ubiF, ubiH, ubiD, ubiX, ubiB, menD, panC, pdxA, pdxJ, pdxB, coaA, hemB, hemG, coaD, pdxH, pdxY, nadA, ribC, ribE, cobC, entF, cysG, menE, menC, iscS, thiF, thiH, thiG, thiI, thiS, thiE, ispU, hemX, hemD, hemE